A KEGG organism pathway
Organism: Baekduia soli (Prokaryotes > Bacteria > Actinomycetota > Baekduia) (part 1 of 2)
The steps and any description are KEGG's general ones. This genome's genes are matched to them by orthology.

[Reaction sequence 1]
Step 1: beta-D-Glucose 6-phosphate <=> D-Glucono-1,5-lactone 6-phosphate. beta-D-Glucose 6-phosphate + NADP+ <=> D-Glucono-1,5-lactone 6-phosphate + NADPH + H+ (R02736, EC 1.1.1.363, 1.1.1.49). Catalysed by glucose-6-phosphate 1-dehydrogenase: zwf (FSW04_08775), FSW04_10880, zwf (FSW04_24955). Alternatively: beta-D-Glucose 6-phosphate + NAD+ <=> D-Glucono-1,5-lactone 6-phosphate + NADH + H+ (R10907, EC 1.1.1.363). Catalysed by glucose-6-phosphate 1-dehydrogenase: zwf, FSW04_10880.
Step 2: D-Glucono-1,5-lactone 6-phosphate <=> 6-Phospho-D-gluconate. D-Glucono-1,5-lactone 6-phosphate + H2O <=> 6-Phospho-D-gluconate (R02035, EC 3.1.1.31). Catalysed by 6-phosphogluconolactonase: pgl (FSW04_08760).
Step 3: 6-Phospho-D-gluconate <=> D-Ribulose 5-phosphate. 6-Phospho-D-gluconate + NADP+ <=> D-Ribulose 5-phosphate + CO2 + NADPH + H+ (R01528, EC 1.1.1.44). Catalysed by 6-phosphogluconate dehydrogenase: gndA (FSW04_00065), gnd (FSW04_08780), gnd (FSW04_12430). Alternatively: 6-Phospho-D-gluconate + NAD+ <=> D-Ribulose 5-phosphate + CO2 + NADH + H+ (R10221, EC 1.1.1.343). Catalysed by 6-phosphogluconate dehydrogenase: gndA, gnd.
Step 4: D-Ribulose 5-phosphate <=> D-Xylulose 5-phosphate (R01529, EC 5.1.3.1). Catalysed by ribulose-phosphate 3-epimerase: rpe (FSW04_14355).
Step 5: From the product of step 3: D-Ribulose 5-phosphate <=> D-Ribose 5-phosphate. D-Ribose 5-phosphate <=> D-Ribulose 5-phosphate (R01056, EC 5.3.1.6). Catalysed by ribose 5-phosphate isomerase A: rpiA (FSW04_09530); ribose 5-phosphate isomerase B: rpiB (FSW04_09100), FSW04_15750.
Step 6: D-Ribose 5-phosphate + D-Xylulose 5-phosphate <=> Sedoheptulose 7-phosphate + D-Glyceraldehyde 3-phosphate. Sedoheptulose 7-phosphate + D-Glyceraldehyde 3-phosphate <=> D-Ribose 5-phosphate + D-Xylulose 5-phosphate (R01641, EC 2.2.1.1). Catalysed by transketolase: tkt (FSW04_04395).
Step 7: Sedoheptulose 7-phosphate + D-Glyceraldehyde 3-phosphate <=> D-Erythrose 4-phosphate + D-Fructose 6-phosphate (R08575, EC 2.2.1.2). Catalysed by transaldolase: tal (FSW04_07190).
Step 8: D-Erythrose 4-phosphate + D-Xylulose 5-phosphate <=> D-Fructose 6-phosphate + D-Glyceraldehyde 3-phosphate. D-Fructose 6-phosphate + D-Glyceraldehyde 3-phosphate <=> D-Erythrose 4-phosphate + D-Xylulose 5-phosphate (R01067, EC 2.2.1.1). Catalysed by transketolase: tkt.
Step 9: D-Fructose 6-phosphate <=> alpha-D-Glucose 6-phosphate. alpha-D-Glucose 6-phosphate <=> D-Fructose 6-phosphate (R13199, EC 5.3.1.9). Catalysed by glucose/mannose-6-phosphate isomerase: FSW04_09245.
Step 10: alpha-D-Glucose 6-phosphate <=> beta-D-Glucose 6-phosphate (R02739, EC 5.3.1.9). Catalysed by glucose/mannose-6-phosphate isomerase: FSW04_09245.

[Reaction sequence 2 (genes listed for only part of it)]
Step 1: Acetyl-CoA <=> Acetoacetyl-CoA. 2 Acetyl-CoA <=> CoA + Acetoacetyl-CoA (R00238, EC 2.3.1.16, 2.3.1.9). Catalysed by acetyl-CoA C-acetyltransferase: FSW04_01710, FSW04_01990, FSW04_02150, FSW04_02155, FSW04_08705, FSW04_09010, FSW04_23475; acetyl-CoA acyltransferase: FSW04_25125.
Step 2: Acetoacetyl-CoA <=> (R)-3-Hydroxybutanoyl-CoA. Reaction R01977. No gene is listed for this step.
Step 3: (R)-3-Hydroxybutanoyl-CoA <=> Crotonoyl-CoA. (R)-3-Hydroxybutanoyl-CoA <=> Crotonoyl-CoA + H2O (R03027, EC 4.2.1.55). Catalysed by 3-hydroxybutyryl-CoA dehydratase: FSW04_11295, FSW04_11415.
Step 4: Crotonoyl-CoA <=> (2S)-Ethylmalonyl-CoA. (2S)-Ethylmalonyl-CoA + NADP+ <=> Crotonoyl-CoA + CO2 + NADPH + H+ (R09291, EC 1.3.1.85). Catalysed by crotonyl-CoA carboxylase/reductase: ccrA (FSW04_11630).
Step 5: (2S)-Ethylmalonyl-CoA <=> (2R)-Ethylmalonyl-CoA (R09979, EC 5.1.99.1). Catalysed by methylmalonyl-CoA/ethylmalonyl-CoA epimerase: mce (FSW04_03150), FSW04_25115, FSW04_25240.
Step 6: (2R)-Ethylmalonyl-CoA <=> (2S)-Methylsuccinyl-CoA (R09292, EC 5.4.99.63). Catalysed by ethylmalonyl-CoA mutase: FSW04_11595.
Step 7: (2S)-Methylsuccinyl-CoA <=> 2-Methylfumaryl-CoA. Reaction R09293. No gene is listed for this step.
Step 8: 2-Methylfumaryl-CoA <=> L-erythro-3-Methylmalyl-CoA. Reaction R05076. No gene is listed for this step.
Step 9: L-erythro-3-Methylmalyl-CoA <=> Propanoyl-CoA + Glyoxylate. Propanoyl-CoA + Glyoxylate <=> L-erythro-3-Methylmalyl-CoA (R00934, EC 4.1.3.24). Catalysed by malyl-CoA/(S)-citramalyl-CoA lyase: FSW04_11520.
Step 10: Glyoxylate <=> L-Malyl-CoA. L-Malyl-CoA <=> Acetyl-CoA + Glyoxylate (R00473, EC 4.1.3.24). Catalysed by malyl-CoA/(S)-citramalyl-CoA lyase: FSW04_11520.
Step 11: L-Malyl-CoA <=> (S)-Malate. L-Malyl-CoA + H2O <=> (S)-Malate + CoA (R10612, EC 3.1.2.30). Catalysed by (3S)-malyl-CoA thioesterase: FSW04_20430.
Step 12: From the product of step 9: Propanoyl-CoA <=> (S)-Methylmalonyl-CoA. ATP + Propanoyl-CoA + HCO3- <=> ADP + Orthophosphate + (S)-Methylmalonyl-CoA (R01859, EC 6.4.1.3). Catalysed by acetyl-CoA/propionyl-CoA/long-chain acyl-CoA carboxylase, biotin carboxylase, biotin carboxyl carrier protein: FSW04_01070.
Step 13: (S)-Methylmalonyl-CoA <=> (R)-Methylmalonyl-CoA. (R)-Methylmalonyl-CoA <=> (S)-Methylmalonyl-CoA (R02765, EC 5.1.99.1). Catalysed by methylmalonyl-CoA/ethylmalonyl-CoA epimerase: mce, FSW04_25115, FSW04_25240.
Step 14: (R)-Methylmalonyl-CoA <=> Succinyl-CoA (R00833, EC 5.4.99.2). Catalysed by methylmalonyl-CoA mutase, N-terminal domain: FSW04_00960, FSW04_02320, FSW04_24130; methylmalonyl-CoA mutase, C-terminal domain: FSW04_02330, FSW04_09050.

[Reaction sequence 3 (genes listed for only part of it)]
Step 1: CO2 + D-Ribulose 1,5-bisphosphate <=> 3-Phospho-D-glycerate. Reaction R00024. No gene is listed for this step.
Step 2: 3-Phospho-D-glycerate <=> 3-Phospho-D-glyceroyl phosphate. ATP + 3-Phospho-D-glycerate <=> ADP + 3-Phospho-D-glyceroyl phosphate (R01512, EC 2.7.2.3). Catalysed by phosphoglycerate kinase: FSW04_10010.
Step 3: 3-Phospho-D-glyceroyl phosphate <=> D-Glyceraldehyde 3-phosphate. D-Glyceraldehyde 3-phosphate + Orthophosphate + NAD+ <=> 3-Phospho-D-glyceroyl phosphate + NADH + H+ (R01061, EC 1.2.1.12). Catalysed by glyceraldehyde 3-phosphate dehydrogenase (phosphorylating): gap (FSW04_10005).
Step 4: D-Glyceraldehyde 3-phosphate <=> Glycerone phosphate (R01015, EC 5.3.1.1). Catalysed by triosephosphate isomerase (TIM): FSW04_10015.
Step 5: D-Glyceraldehyde 3-phosphate + Glycerone phosphate <=> D-Fructose 1,6-bisphosphate. D-Fructose 1,6-bisphosphate <=> Glycerone phosphate + D-Glyceraldehyde 3-phosphate (R01068, EC 4.1.2.13). Catalysed by fructose 1,6-bisphosphate aldolase/phosphatase: FSW04_12465; fructose-bisphosphate aldolase, class I: FSW04_07915.
Step 6: D-Fructose 1,6-bisphosphate <=> D-Fructose 6-phosphate. D-Fructose 1,6-bisphosphate + H2O <=> D-Fructose 6-phosphate + Orthophosphate (R00762, EC 3.1.3.11). Catalysed by fructose 1,6-bisphosphate aldolase/phosphatase: FSW04_12465; fructose-1,6-bisphosphatase II: glpX (FSW04_08830).
Step 7: D-Fructose 6-phosphate + D-Glyceraldehyde 3-phosphate <=> D-Erythrose 4-phosphate + D-Xylulose 5-phosphate. Reaction R01067 (tkt), as in step 8 of reaction sequence 1.
Step 8: D-Erythrose 4-phosphate + Glycerone phosphate <=> Sedoheptulose 1,7-bisphosphate. Sedoheptulose 1,7-bisphosphate <=> Glycerone phosphate + D-Erythrose 4-phosphate (R01829, EC 4.1.2.13). Catalysed by fructose-bisphosphate aldolase, class I: FSW04_07915.
Step 9: From the product of step 7: D-Erythrose 4-phosphate + D-Fructose 6-phosphate <=> Sedoheptulose 7-phosphate + D-Glyceraldehyde 3-phosphate. Reaction R08575 (tal), as in step 7 of reaction sequence 1.
Step 10: From the product of step 8: Sedoheptulose 1,7-bisphosphate <=> Sedoheptulose 7-phosphate. Reaction R01845. No gene is listed for this step.
Step 11: Sedoheptulose 7-phosphate + D-Glyceraldehyde 3-phosphate <=> D-Ribose 5-phosphate + D-Xylulose 5-phosphate. Reaction R01641 (tkt), as in step 6 of reaction sequence 1.
Step 12: D-Ribose 5-phosphate <=> D-Ribulose 5-phosphate. Reaction R01056 (rpiA, rpiB, FSW04_15750), as in step 5 of reaction sequence 1.
Step 13: From the product of step 11: D-Xylulose 5-phosphate <=> D-Ribulose 5-phosphate. Reaction R01529 (rpe), as in step 4 of reaction sequence 1.
Step 14: D-Ribulose 5-phosphate <=> D-Ribulose 1,5-bisphosphate. Reaction R01523. No gene is listed for this step.

[Reaction sequence 4 (genes listed for only part of it)]
Step 1: Acetyl-CoA <=> Pyruvate. 2 Reduced ferredoxin + Acetyl-CoA + CO2 + 2 H+ <=> 2 Oxidized ferredoxin + Pyruvate + CoA (R01196, EC 1.2.7.11). Catalysed by 2-oxoglutarate/2-oxoacid ferredoxin oxidoreductase subunit alpha: FSW04_16575; 2-oxoglutarate/2-oxoacid ferredoxin oxidoreductase subunit beta: FSW04_16580.
Step 2: Pyruvate <=> Phosphoenolpyruvate. ATP + Pyruvate + Orthophosphate <=> AMP + Phosphoenolpyruvate + Diphosphate (R00206, EC 2.7.9.1). Catalysed by pyruvate, orthophosphate dikinase: FSW04_17775.
Step 3: Phosphoenolpyruvate <=> Oxaloacetate. Reaction R00345. No gene is listed for this step.
Step 4: Oxaloacetate <=> (S)-Malate. (S)-Malate + NAD+ <=> Oxaloacetate + NADH + H+ (R00342, EC 1.1.1.37). Catalysed by malate dehydrogenase: FSW04_07655.
Step 5: (S)-Malate <=> Fumarate. (S)-Malate <=> Fumarate + H2O (R01082, EC 4.2.1.2). Catalysed by fumarate hydratase, class II: FSW04_02920.
Step 6: Fumarate <=> Succinate. Quinone + Succinate <=> Hydroquinone + Fumarate (R02164, EC 1.3.5.1). Catalysed by succinate dehydrogenase flavoprotein subunit: FSW04_07620; succinate dehydrogenase iron-sulfur subunit: FSW04_07615; succinate dehydrogenase cytochrome b subunit: FSW04_07610.
Step 7: Succinate <=> Succinyl-CoA. ATP + Succinate + CoA <=> ADP + Orthophosphate + Succinyl-CoA (R00405, EC 6.2.1.5). Catalysed by succinyl-CoA synthetase alpha subunit: sucD (FSW04_01105), FSW04_11175; succinyl-CoA synthetase beta subunit: sucC (FSW04_01100), FSW04_11180.
Step 8: Succinyl-CoA <=> 2-Oxoglutarate. 2 Reduced ferredoxin + Succinyl-CoA + CO2 + 2 H+ <=> 2 Oxidized ferredoxin + 2-Oxoglutarate + CoA (R01197, EC 1.2.7.11, 1.2.7.3). Catalysed by 2-oxoglutarate/2-oxoacid ferredoxin oxidoreductase subunit alpha: FSW04_16575; 2-oxoglutarate/2-oxoacid ferredoxin oxidoreductase subunit beta: FSW04_16580.
Step 9: 2-Oxoglutarate <=> Isocitrate. Isocitrate + NADP+ <=> 2-Oxoglutarate + CO2 + NADPH + H+ (R00267, EC 1.1.1.42). Catalysed by isocitrate dehydrogenase: FSW04_07650.
Step 10: Isocitrate <=> cis-Aconitate. Isocitrate <=> cis-Aconitate + H2O (R01900, EC 4.2.1.3). Catalysed by aconitate hydratase: FSW04_05515.
Step 11: cis-Aconitate <=> Citrate. Citrate <=> cis-Aconitate + H2O (R01325, EC 4.2.1.3). Catalysed by aconitate hydratase: FSW04_05515.
Step 12: Citrate <=> (3S)-Citryl-CoA. Reaction R01322. No gene is listed for this step.
Step 13: (3S)-Citryl-CoA <=> Oxaloacetate + Acetyl-CoA. Reaction R00354. No gene is listed for this step.

[Reaction sequence 5 (genes listed for only part of it)]
Step 1: Glycine <=> L-Serine. 5,10-Methylenetetrahydrofolate + Glycine + H2O <=> Tetrahydrofolate + L-Serine (R00945, EC 2.1.2.1). Catalysed by glycine hydroxymethyltransferase: FSW04_09105.
Step 2: L-Serine <=> Hydroxypyruvate. Reaction R00588. No gene is listed for this step.
Step 3: Hydroxypyruvate <=> D-Glycerate. D-Glycerate + NAD+ <=> Hydroxypyruvate + NADH + H+ (R01388, EC 1.1.1.29). Catalysed by glycerate dehydrogenase: FSW04_07285.
Step 4: D-Glycerate <=> 2-Phospho-D-glycerate. D-Glycerate + ATP <=> 2-Phospho-D-glycerate + ADP (R08572, EC 2.7.1.165). Catalysed by glycerate 2-kinase: FSW04_01165.
Step 5: 2-Phospho-D-glycerate <=> Phosphoenolpyruvate. 2-Phospho-D-glycerate <=> Phosphoenolpyruvate + H2O (R00658, EC 4.2.1.11). Catalysed by enolase 1/2/3: FSW04_07875.
Step 6: Phosphoenolpyruvate <=> Oxaloacetate. Reaction R00345. No gene is listed for this step.
Step 7: Oxaloacetate <=> (S)-Malate. Reaction R00342 (FSW04_07655), as in step 4 of reaction sequence 4.
Step 8: (S)-Malate <=> L-Malyl-CoA. Reaction R01256. No gene is listed for this step.
Step 9: L-Malyl-CoA <=> Glyoxylate. Reaction R00473 (FSW04_11520), as in step 10 of reaction sequence 2.
Step 10: Glyoxylate <=> Glycine. Reaction R00588. No gene is listed for this step.

[Reaction sequence 6]
Step 1: 5-Amino-6-(1-D-ribitylamino)uracil <=> 5-Amino-5-(4-hydroxybenzyl)-6-(D-ribitylimino)-5,6-dihydrouracil. 5-Amino-6-(1-D-ribitylamino)uracil + L-Tyrosine + S-Adenosyl-L-methionine <=> 5-Amino-5-(4-hydroxybenzyl)-6-(D-ribitylimino)-5,6-dihydrouracil + Iminoglycine + L-Methionine + 5'-Deoxyadenosine (R12161, EC 2.5.1.147). Catalysed by FO synthase: cofH (FSW04_11700).
Step 2: 5-Amino-5-(4-hydroxybenzyl)-6-(D-ribitylimino)-5,6-dihydrouracil <=> 7,8-Didemethyl-8-hydroxy-5-deazariboflavin. 5-Amino-5-(4-hydroxybenzyl)-6-(D-ribitylimino)-5,6-dihydrouracil + S-Adenosyl-L-methionine <=> 7,8-Didemethyl-8-hydroxy-5-deazariboflavin + Ammonia + L-Methionine + 5'-Deoxyadenosine (R12162, EC 4.3.1.32). Catalysed by FO synthase: cofH.
Step 3: New starting compound: (2S)-2-Phospholactate <=> (2S)-Lactyl-2-diphospho-5'-guanosine. (2S)-2-Phospholactate + GTP <=> (2S)-Lactyl-2-diphospho-5'-guanosine + Diphosphate (R09397, EC 2.7.7.68). Catalysed by 2-phospho-L-lactate/phosphoenolpyruvate guanylyltransferase: cofC (FSW04_11715).
Step 4: (2S)-Lactyl-2-diphospho-5'-guanosine + 7,8-Didemethyl-8-hydroxy-5-deazariboflavin <=> Coenzyme F420-0. 7,8-Didemethyl-8-hydroxy-5-deazariboflavin + (2S)-Lactyl-2-diphospho-5'-guanosine <=> Coenzyme F420-0 + GMP (R09398, EC 2.7.8.28). Catalysed by LPPG:FO 2-phospho-L-lactate transferase: FSW04_11720.
Step 5: Coenzyme F420-0 <=> Coenzyme F420-1. Coenzyme F420-0 + GTP + L-Glutamate <=> Coenzyme F420-1 + GDP + Orthophosphate (R09399, EC 6.3.2.31). Catalysed by coenzyme F420-0:L-glutamate ligase / coenzyme F420-1:gamma-L-glutamate ligase: cofE (FSW04_11710).
Step 6: Coenzyme F420-1 <=> Coenzyme F420. Coenzyme F420-1 + GTP + L-Glutamate <=> Coenzyme F420 + GDP + Orthophosphate (R09400, EC 6.3.2.34). Catalysed by coenzyme F420-0:L-glutamate ligase / coenzyme F420-1:gamma-L-glutamate ligase: cofE.

[Reaction sequence 7 (genes listed for only part of it)]
Step 1: Phenylacetic acid <=> Phenylacetyl-CoA. ATP + Phenylacetic acid + CoA <=> AMP + Diphosphate + Phenylacetyl-CoA (R02539, EC 6.2.1.30). Catalysed by phenylacetate-CoA ligase: FSW04_04800.
Step 2: Phenylacetyl-CoA <=> 2-(1,2-Epoxy-1,2-dihydrophenyl)acetyl-CoA. Reaction R09838. No gene is listed for this step.
Step 3: 2-(1,2-Epoxy-1,2-dihydrophenyl)acetyl-CoA <=> 2-Oxepin-2(3H)-ylideneacetyl-CoA (R09837, EC 5.3.3.18). Catalysed by 2-(1,2-epoxy-1,2-dihydrophenyl)acetyl-CoA isomerase: FSW04_01535, FSW04_11740.
Step 4: 2-Oxepin-2(3H)-ylideneacetyl-CoA <=> 3-Oxo-5,6-dehydrosuberyl-CoA semialdehyde. Reaction R09836. No gene is listed for this step.
Step 5: 3-Oxo-5,6-dehydrosuberyl-CoA semialdehyde <=> 3-Oxo-5,6-dehydrosuberyl-CoA. Reaction R09820. No gene is listed for this step.
Step 6: 3-Oxo-5,6-dehydrosuberyl-CoA <=> 5-Carboxy-2-pentenoyl-CoA. 3-Oxo-5,6-dehydrosuberyl-CoA + CoA <=> 5-Carboxy-2-pentenoyl-CoA + Acetyl-CoA (R09839, EC 2.3.1.223). Catalysed by 2-(1,2-epoxy-1,2-dihydrophenyl)acetyl-CoA isomerase: FSW04_01535, FSW04_11740.
Step 7: 5-Carboxy-2-pentenoyl-CoA <=> (3S)-3-Hydroxyadipyl-CoA. 5-Carboxy-2-pentenoyl-CoA + H2O <=> (3S)-3-Hydroxyadipyl-CoA (R06942, EC 4.2.1.17). Catalysed by enoyl-CoA hydratase: FSW04_00050; 3-hydroxyacyl-CoA dehydrogenase / enoyl-CoA hydratase / 3-hydroxybutyryl-CoA epimerase: FSW04_01705.
Step 8: (3S)-3-Hydroxyadipyl-CoA <=> 3-Oxoadipyl-CoA. (3S)-3-Hydroxyadipyl-CoA + NAD+ <=> 3-Oxoadipyl-CoA + NADH + H+ (R06941, EC 1.1.1.157, 1.1.1.35). Catalysed by 3-hydroxybutyryl-CoA dehydrogenase: FSW04_00165, FSW04_20580, FSW04_21555, FSW04_22380, FSW04_24125, FSW04_25110, FSW04_25245; 3-hydroxyacyl-CoA dehydrogenase / enoyl-CoA hydratase / 3-hydroxybutyryl-CoA epimerase: FSW04_01705.
Step 9: 3-Oxoadipyl-CoA <=> Succinyl-CoA. Succinyl-CoA + Acetyl-CoA <=> CoA + 3-Oxoadipyl-CoA (R00829, EC 2.3.1.16). Catalysed by acetyl-CoA acyltransferase: FSW04_25125.

[Reaction sequence 8 (genes listed for only part of it)]
Step 1: Sulfate <=> Adenylyl sulfate. ATP + Sulfate <=> Diphosphate + Adenylyl sulfate (R00529, EC 2.7.7.4). Catalysed by sulfate adenylyltransferase subunit 1: FSW04_01055; sulfate adenylyltransferase subunit 2: cysD (FSW04_01050).
Step 2: Adenylyl sulfate <=> 3'-Phosphoadenylyl sulfate. Reaction R00509. No gene is listed for this step.
Step 3: 3'-Phosphoadenylyl sulfate <=> Sulfite. Thioredoxin + 3'-Phosphoadenylyl sulfate <=> Thioredoxin disulfide + Sulfite + Adenosine 3',5'-bisphosphate (R02021, EC 1.8.4.8). Catalysed by phosphoadenosine phosphosulfate reductase: FSW04_01040.
Step 4: Sulfite <=> Hydrogen sulfide. Hydrogen sulfide + 6 Oxidized ferredoxin + 3 H2O <=> Sulfite + 6 Reduced ferredoxin + 6 H+ (R00859, EC 1.8.7.1). Catalysed by sulfite reductase (ferredoxin): FSW04_01035.

[Reaction sequence 9 (genes listed for only part of it)]
Step 1: Nitrate <=> Nitrite. Nitrite + Acceptor + H2O <=> Nitrate + Reduced acceptor (R00798, EC 1.7.99.-). Catalysed by nitrate reductase / nitrite oxidoreductase, alpha subunit: FSW04_15305; nitrate reductase / nitrite oxidoreductase, beta subunit: narH (FSW04_15300); nitrate reductase gamma subunit: narI (FSW04_15290).
Step 2: Nitrite <=> Nitric oxide. Nitric oxide + H2O + Ferricytochrome c <=> Nitrite + Ferrocytochrome c + H+ (R00783, EC 1.7.2.1). Catalysed by nitrite reductase (NO-forming): FSW04_02115. Alternatively: Nitric oxide + H2O + Oxidized azurin <=> Nitrite + Reduced azurin + H+ (R00785, EC 1.7.2.1). Catalysed by nitrite reductase (NO-forming): FSW04_02115.
Step 3: Nitric oxide <=> Nitrous oxide. Reaction R00294. No gene is listed for this step.
Step 4: Nitrous oxide <=> Nitrogen. Reaction R02804. No gene is listed for this step.

[Further reactions]
* Acetyl-CoA <=> Malonyl-CoA. ATP + Acetyl-CoA + HCO3- <=> ADP + Orthophosphate + Malonyl-CoA (R00742, EC 6.4.1.2). Catalysed by acetyl-CoA carboxylase biotin carboxyl carrier protein: FSW04_23375, FSW04_25055; acetyl-CoA/propionyl-CoA/long-chain acyl-CoA carboxylase, biotin carboxylase, biotin carboxyl carrier protein: FSW04_01070.
* 3-Hydroxypropionyl-CoA <=> Propenoyl-CoA. 3-Hydroxypropionyl-CoA <=> Propenoyl-CoA + H2O (R03045, EC 4.2.1.17). Catalysed by enoyl-CoA hydratase: FSW04_00050; 3-hydroxyacyl-CoA dehydrogenase / enoyl-CoA hydratase / 3-hydroxybutyryl-CoA epimerase: FSW04_01705.
* Propenoyl-CoA <=> Propanoyl-CoA. Propanoyl-CoA + NADP+ <=> Propenoyl-CoA + NADPH + H+ (R00919, EC 1.3.1.84, 1.3.1.-). Catalysed by acryloyl-coenzyme A reductase: FSW04_20500; acrylyl-CoA reductase (NADPH): FSW04_12750.
* 2-Methylfumaryl-CoA <=> 3-Methylfumaryl-CoA (R09283, EC 5.4.1.3). Catalysed by 2-methylfumaryl-CoA isomerase: FSW04_02105.
* (3S)-Citramalyl-CoA <=> Acetyl-CoA + Pyruvate (R00237, EC 4.1.3.25). Catalysed by malyl-CoA/(S)-citramalyl-CoA lyase: FSW04_11520.
* Succinate semialdehyde <=> 4-Hydroxybutanoic acid. 4-Hydroxybutanoic acid + NADP+ <=> Succinate semialdehyde + H+ + NADPH (R09281, EC 1.1.1.-). Catalysed by succinate semialdehyde reductase (NADPH): FSW04_02245.
* Crotonoyl-CoA <=> (S)-3-Hydroxybutanoyl-CoA. (S)-3-Hydroxybutanoyl-CoA <=> Crotonoyl-CoA + H2O (R03026, EC 4.2.1.17). Catalysed by enoyl-CoA hydratase: FSW04_00050; 3-hydroxyacyl-CoA dehydrogenase / enoyl-CoA hydratase / 3-hydroxybutyryl-CoA epimerase: FSW04_01705; enoyl-CoA hydratase / 3-hydroxyacyl-CoA dehydrogenase: FSW04_22895.
* (S)-3-Hydroxybutanoyl-CoA <=> Acetoacetyl-CoA. (S)-3-Hydroxybutanoyl-CoA + NAD+ <=> Acetoacetyl-CoA + NADH + H+ (R01975, EC 1.1.1.35). Catalysed by 3-hydroxyacyl-CoA dehydrogenase / enoyl-CoA hydratase / 3-hydroxybutyryl-CoA epimerase: FSW04_01705; enoyl-CoA hydratase / 3-hydroxyacyl-CoA dehydrogenase: FSW04_22895.
* Catechol <=> 2-Hydroxymuconate semialdehyde. Catechol + Oxygen <=> 2-Hydroxymuconate semialdehyde (R00816, EC 1.13.11.2). Catalysed by catechol 2,3-dioxygenase: FSW04_09160, FSW04_18035.
* gamma-Oxalocrotonate <=> 2-Hydroxy-2,4-pentadienoate. gamma-Oxalocrotonate <=> 2-Hydroxy-2,4-pentadienoate + CO2 (R02602, EC 4.1.1.77). Catalysed by 2-oxo-3-hexenedioate decarboxylase: FSW04_07220.
* Acetaldehyde <=> Acetyl-CoA. Acetaldehyde + CoA + NAD+ <=> Acetyl-CoA + NADH + H+ (R00228, EC 1.2.1.10). Catalysed by acetaldehyde dehydrogenase / alcohol dehydrogenase: adhE (FSW04_08115).
* 4-Methylcatechol <=> 2-Hydroxy-5-methyl-cis,cis-muconic semialdehyde. 4-Methylcatechol + Oxygen <=> 2-Hydroxy-5-methyl-cis,cis-muconic semialdehyde (R05295, EC 1.13.11.2). Catalysed by catechol 2,3-dioxygenase: FSW04_09160, FSW04_18035.
* 2-Oxo-5-methyl-cis-muconate <=> 2-Hydroxy-cis-hex-2,4-dienoate. 2-Oxo-5-methyl-cis-muconate <=> 2-Hydroxy-cis-hex-2,4-dienoate + CO2 (R05374, EC 4.1.1.77). Catalysed by 2-oxo-3-hexenedioate decarboxylase: FSW04_07220.
* Oxaloacetate + Acetyl-CoA <=> Citrate. Citrate + CoA <=> Acetyl-CoA + H2O + Oxaloacetate (R00351, EC 2.3.3.1). Catalysed by citrate synthase: FSW04_02720, FSW04_05815.
* Isocitrate <=> Oxalosuccinate. Isocitrate + NADP+ <=> Oxalosuccinate + NADPH + H+ (R01899, EC 1.1.1.42). Catalysed by isocitrate dehydrogenase: FSW04_07650.
* Oxalosuccinate <=> 2-Oxoglutarate. Oxalosuccinate <=> 2-Oxoglutarate + CO2 (R00268, EC 1.1.1.42). Catalysed by isocitrate dehydrogenase: FSW04_07650.
* 2-Oxoglutarate <=> L-Glutamate. L-Glutamate + NADP+ + H2O <=> 2-Oxoglutarate + Ammonia + NADPH + H+ (R00248, EC 1.4.1.13). Catalysed by glutamate synthase (NADPH) large chain: gltB (FSW04_22110); glutamate synthase (NADPH) small chain: FSW04_22105.
* L-threo-3-Methylaspartate <=> Mesaconate. L-threo-3-Methylaspartate <=> Mesaconate + Ammonia (R03696, EC 4.3.1.2). Catalysed by methylaspartate ammonia-lyase: FSW04_00285.
* 5-Oxopentanoate <=> Glutarate. 5-Oxopentanoate + NAD+ + H2O <=> Glutarate + NADH + H+ (R02401, EC 1.2.1.20). Catalysed by succinate-semialdehyde dehydrogenase / glutarate-semialdehyde dehydrogenase: FSW04_02940, FSW04_12710.
* (S)-2-Hydroxyglutarate <=> 2-Oxoglutarate. (S)-2-Hydroxyglutarate + Quinone <=> 2-Oxoglutarate + Hydroquinone (R12217, EC 1.1.5.13). Catalysed by (S)-2-hydroxyglutarate dehydrogenase: lhgO (FSW04_17990).
* Glutaryl-CoA <=> Crotonoyl-CoA. Glutaryl-CoA + Electron-transferring flavoprotein <=> Crotonoyl-CoA + Reduced electron-transferring flavoprotein + CO2 (R02488, EC 1.3.8.6). Catalysed by glutaryl-CoA dehydrogenase: FSW04_20965.
* L-Lysine <=> D-Lysine (R00460, EC 5.1.1.10). Catalysed by amino-acid racemase: FSW04_09425.
* trans-Cinnamate <=> cis-3-(3-Carboxyethenyl)-3,5-cyclohexadiene-1,2-diol. trans-Cinnamate + Oxygen + NADH + H+ <=> cis-3-(3-Carboxyethenyl)-3,5-cyclohexadiene-1,2-diol + NAD+ (R06783, EC 1.14.12.19). Catalysed by 3-phenylpropionate/trans-cinnamate dioxygenase ferredoxin reductase component: FSW04_08520, FSW04_12205, FSW04_20770; 3-phenylpropionate/trans-cinnamate dioxygenase ferredoxin component: FSW04_08585.
* 5,10-Methylenetetrahydromethanopterin <=> 5-Methyl-5,6,7,8-tetrahydromethanopterin. 5,10-Methylenetetrahydromethanopterin + Reduced coenzyme F420 <=> 5-Methyl-5,6,7,8-tetrahydromethanopterin + Coenzyme F420 (R04464, EC 1.5.98.2). Catalysed by 5,10-methylenetetrahydromethanopterin reductase: FSW04_00070, FSW04_23130.
* Acetate <=> Acetyl phosphate. ATP + Acetate <=> ADP + Acetyl phosphate (R00315, EC 2.7.2.1). Catalysed by acetate kinase: FSW04_21230.
* Acetate <=> Acetyl-CoA. ATP + Acetate + CoA <=> AMP + Diphosphate + Acetyl-CoA (R00235, EC 6.2.1.1). Catalysed by acetyl-CoA synthetase: acs (FSW04_06020), FSW04_06030, FSW04_11095, FSW04_11395, acsA (FSW04_14870).
* 10-Formyltetrahydrofolate <=> 5,10-Methenyltetrahydrofolate. 5,10-Methenyltetrahydrofolate + H2O <=> 10-Formyltetrahydrofolate + H+ (R01655, EC 3.5.4.9). Catalysed by methylenetetrahydrofolate dehydrogenase (NADP+) / methenyltetrahydrofolate cyclohydrolase: folD (FSW04_15580).
* 5,10-Methenyltetrahydrofolate <=> 5,10-Methylenetetrahydrofolate. 5,10-Methylenetetrahydrofolate + NADP+ <=> 5,10-Methenyltetrahydrofolate + NADPH (R01220, EC 1.5.1.5). Catalysed by methylenetetrahydrofolate dehydrogenase (NADP+) / methenyltetrahydrofolate cyclohydrolase: folD.
* 5,10-Methylenetetrahydrofolate <=> 5-Methyltetrahydrofolate. 5-Methyltetrahydrofolate + NAD+ <=> 5,10-Methylenetetrahydrofolate + NADH + H+ (R07168, EC 1.5.1.54). Catalysed by methylenetetrahydrofolate reductase (NADH): metF (FSW04_05755).
* E-Phenylitaconyl-CoA <=> (2S)-[(R)-Hydroxy(phenyl)methyl]succinyl-CoA. E-Phenylitaconyl-CoA + H2O <=> (2S)-[(R)-Hydroxy(phenyl)methyl]succinyl-CoA (R05599, EC 4.2.1.180). Catalysed by (E)-benzylidenesuccinyl-CoA hydratase: FSW04_12815.
* Maleamate <=> Maleic acid. Maleic acid + Ammonia <=> Maleamate + H2O (R03540, EC 3.5.1.107). Catalysed by maleamate amidohydrolase: FSW04_01900, FSW04_08195, FSW04_13000.
* Phosphoenolpyruvate <=> (2R)-O-Phospho-3-sulfolactate. (2R)-O-Phospho-3-sulfolactate <=> Sulfite + Phosphoenolpyruvate (R07476, EC 4.4.1.19). Catalysed by phosphosulfolactate synthase: FSW04_04285.
* (2R)-3-Sulfolactate <=> 3-Sulfopyruvate. (2R)-3-Sulfolactate + NAD+ <=> 3-Sulfopyruvate + NADH + H+ (R07136, EC 1.1.1.37). Catalysed by malate dehydrogenase: FSW04_07655.
* L-Aspartate <=> 4-Phospho-L-aspartate. ATP + L-Aspartate <=> ADP + 4-Phospho-L-aspartate (R00480, EC 2.7.2.4). Catalysed by aspartate kinase: FSW04_07600.
* 4-Phospho-L-aspartate <=> L-Aspartate 4-semialdehyde. L-Aspartate 4-semialdehyde + Orthophosphate + NADP+ <=> 4-Phospho-L-aspartate + NADPH + H+ (R02291, EC 1.2.1.11). Catalysed by aspartate-semialdehyde dehydrogenase: FSW04_07605.
* 2-Hydroxycyclohexane-1-carbonyl-CoA <=> 2-Oxocyclohexane-1-carbonyl-CoA. 2-Hydroxycyclohexane-1-carbonyl-CoA + NAD+ <=> 2-Oxocyclohexane-1-carbonyl-CoA + NADH + H+ (R05582, EC 1.1.1.-). Catalysed by 2-hydroxycyclohexanecarboxyl-CoA dehydrogenase: FSW04_11725.
* 3-Oxopropanoate <=> Acetyl-CoA. 3-Oxopropanoate + CoA + NAD+ <=> Acetyl-CoA + CO2 + NADH + H+ (R00705, EC 1.2.1.18, 1.2.1.27). Catalysed by malonate-semialdehyde dehydrogenase (acetylating) / methylmalonate-semialdehyde dehydrogenase: FSW04_19045.
* 3-Oxopropanoate <=> Acetyl-CoA. 3-Oxopropanoate + CoA + NADP+ <=> Acetyl-CoA + CO2 + NADPH + H+ (R00706, EC 1.2.1.18). Catalysed by malonate-semialdehyde dehydrogenase (acetylating) / methylmalonate-semialdehyde dehydrogenase: FSW04_19045.
* D-Fructose 6-phosphate <=> D-Fructose 1,6-bisphosphate. ATP + D-Fructose 6-phosphate <=> ADP + D-Fructose 1,6-bisphosphate (R00756, EC 2.7.1.11). Catalysed by ATP-dependent phosphofructokinase / diphosphate-dependent phosphofructokinase: FSW04_05315.
* 2-Oxo-2,3-dihydrofuran-5-acetate <=> 3-Oxoadipate. 2-Oxo-2,3-dihydrofuran-5-acetate + H2O <=> 3-Oxoadipate (R02991, EC 3.1.1.24). Catalysed by 3-oxoadipate enol-lactonase: FSW04_13105, FSW04_13110.
* Nitrite <=> Ammonia. Ammonia + 2 H2O + 6 Oxidized ferredoxin <=> Nitrite + 6 Reduced ferredoxin + 6 H+ (R00790, EC 1.7.7.1). Catalysed by ferredoxin-nitrite reductase: FSW04_12215.
* Nitrate <=> Nitrite. Nitrate + Hydroquinone <=> Nitrite + Quinone + H2O (R09497, EC 1.7.5.1). Catalysed by nitrate reductase / nitrite oxidoreductase, alpha subunit: FSW04_15305; nitrate reductase / nitrite oxidoreductase, beta subunit: narH; nitrate reductase gamma subunit: narI.
* Acetaldehyde <=> Acetate. Acetaldehyde + NAD+ + H2O <=> Acetate + NADH + H+ (R00710, EC 1.2.1.3). Catalysed by aldehyde dehydrogenase (NAD+): FSW04_07100, FSW04_20445.
* Acetate <=> Acetyl-CoA. ATP + Acetate + CoA <=> ADP + Acetyl-CoA + Orthophosphate (R00229, EC 6.2.1.13). Catalysed by acetate---CoA ligase (ADP-forming): FSW04_25075.
* Acetaldehyde <=> Acetate. Acetaldehyde + NADP+ + H2O <=> Acetate + NADPH + H+ (R00711, EC 1.2.1.-). Catalysed by aldehyde dehydrogenase: FSW04_02395.
* Glycolate <=> Glyoxylate. Glycolate + Oxygen <=> Glyoxylate + Hydrogen peroxide (R00475, EC 1.1.3.15). Catalysed by glycolate dehydrogenase FAD-linked subunit: FSW04_07210, FSW04_07260, FSW04_17985; glycolate dehydrogenase iron-sulfur subunit: FSW04_07200.
* Glycolate <=> Glyoxylate. Glycolate + Acceptor <=> Glyoxylate + Reduced acceptor (R00476, EC 1.1.99.14). Catalysed by glycolate dehydrogenase FAD-linked subunit: FSW04_07210, FSW04_07260, FSW04_17985; glycolate dehydrogenase iron-sulfur subunit: FSW04_07200.
* Glycolate <=> Glyoxylate. Glycolate + NAD+ <=> Glyoxylate + NADH + H+ (R00717, EC 1.1.1.29). Catalysed by glycerate dehydrogenase: FSW04_07285.
* (S)-Malate <=> Glyoxylate. (S)-Malate + CoA <=> Acetyl-CoA + H2O + Glyoxylate (R00472, EC 2.3.3.9). Catalysed by malate synthase: aceB (FSW04_07195).
* Pyruvate <=> Phosphoenolpyruvate. ATP + Pyruvate <=> ADP + Phosphoenolpyruvate (R00200, EC 2.7.1.40). Catalysed by pyruvate kinase: pyk (FSW04_05730).
* Phosphoenolpyruvate <=> Enolpyruvoyl-2-diphospho-5'-guanosine. Phosphoenolpyruvate + GTP <=> Enolpyruvoyl-2-diphospho-5'-guanosine + Diphosphate (R12646, EC 2.7.7.105). Catalysed by 2-phospho-L-lactate/phosphoenolpyruvate guanylyltransferase: cofC.
* Enolpyruvoyl-2-diphospho-5'-guanosine + 7,8-Didemethyl-8-hydroxy-5-deazariboflavin <=> Dehydro coenzyme F420-0. Enolpyruvoyl-2-diphospho-5'-guanosine + 7,8-Didemethyl-8-hydroxy-5-deazariboflavin <=> GMP + Dehydro coenzyme F420-0 (R12648, EC 2.7.8.28). Catalysed by LPPG:FO 2-phospho-L-lactate transferase: FSW04_11720.
* Pyruvate <=> Acetyl-CoA. Pyruvate + CoA + NAD+ <=> Acetyl-CoA + CO2 + NADH + H+ (R00209, EC 1.2.1.104). Catalysed by pyruvate dehydrogenase E1 component subunit alpha: FSW04_04650, pdhA (FSW04_14865); pyruvate dehydrogenase E1 component subunit beta: FSW04_04645, FSW04_14860; pyruvate dehydrogenase E1 component: aceE (FSW04_07080), FSW04_10640; dihydrolipoyl dehydrogenase: lpdA (FSW04_04665), lpdA (FSW04_07090); pyruvate dehydrogenase E2 component (dihydrolipoyllysine-residue acetyltransferase): FSW04_04640, aceF (FSW04_07085), FSW04_10645, FSW04_11355, FSW04_14855, FSW04_20560.
* Pyruvate + Succinate semialdehyde <=> 2,4-Dihydroxyhept-2-enedioate. Succinate semialdehyde + Pyruvate <=> 2,4-Dihydroxyhept-2-enedioate (R01647, EC 4.1.2.52). Catalysed by 4-hydroxy-2-oxoheptanedioate aldolase: FSW04_02240, FSW04_08275, FSW04_24425.
* Succinate semialdehyde <=> Succinate. Succinate semialdehyde + NAD+ + H2O <=> Succinate + NADH + H+ (R00713, EC 1.2.1.16). Catalysed by succinate-semialdehyde dehydrogenase / glutarate-semialdehyde dehydrogenase: FSW04_02940, FSW04_12710.

Name of this pathway: Microbial metabolism in diverse environments - Baekduia soli
KEGG pathway bsol01120
Class: Pathway map
